filtered-Reactions.tbl (DriesClose/Validation-PaRMMoSaHN): UMP biosynthesis I
Organism: an organism or community that the file does not name
5 reactions and 4 genes.

1. hydrogen-carbonate:L-glutamine amido-ligase (ADP-forming, carbamate-phosphorylating) (rxn00414_c0), EC 6.3.5.5, 2.7.2.9
   H2O + 2 ATP + L-Glutamine + H2CO3 -> Phosphate + 2 H+ + 2 ADP + L-Glutamate + Carbamoylphosphate  (cytosol)
   Genes: BCPNCO_13450 and BCPNCO_13455
   KEGG R00575; MetaNetX MNXR96485

2. Carbamoyl-phosphate:L-aspartate carbamoyltransferase (rxn01018_c0), EC 2.1.3.2
   Carbamoylphosphate + L-Aspartate <-> Phosphate + H+ + N-Carbamoyl-L-aspartate  (cytosol)
   Genes: BCPNCO_13505
   KEGG R01397; MetaNetX MNXR96080

3. (S)-Dihydroorotate amidohydrolase (rxn01465_c0), EC 3.5.2.3
   H2O + S-Dihydroorotate <-> H+ + N-Carbamoyl-L-aspartate  (cytosol)
   Genes: BCPNCO_02835
   KEGG R01993; MetaNetX MNXR97428

4. rxn07456 (rxn07456_c0), EC 6.3.5.5, 2.7.2.9
   NH3 + 2 ATP + H2CO3 -> Phosphate + 2 H+ + 2 ADP + Carbamoylphosphate  (cytosol)
   Genes: BCPNCO_13450 and BCPNCO_13455
   KEGG R07641; MetaNetX MNXR96486

5. (S)-dihydroorotate:quinone oxidoreductase (rxn08335_c0), EC 1.3.98.1, 1.3.3.1
   S-Dihydroorotate + Ubiquinone-8 -> Orotate + Ubiquinol-8  (cytosol)